Pentose phosphate pathway in Bifidobacterium animalis lactis V9
Subsystem of AGORA 1.03 Bifidobacterium animalis lactis V9, a genome-scale metabolic model of Bifidobacterium animalis lactis V9. It holds 17 reactions and 13 genes.

reaction | equation | compartment | EC | gene rule | PMID
Deoxyribokinase | ATP + 2-deoxy-D-ribose => 2-deoxy-D-ribose 5-phosphate(2-) + ADP + proton | cytosol | 2.7.1.15 | 573236.5.peg.1505 | -
Sedoheptulose 1,7-bisphosphate D-glyceraldehyde-3-phosphate-lyase | Sedoheptulose 1,7-bisphosphate <=> Dihydroxyacetone phosphate + D-Erythrose 4-phosphate | cytosol | 4.1.2, 4.1.2.13 | 573236.5.peg.128 | -
Transaldolase | Glyceraldehyde 3-phosphate + Sedoheptulose 7-phosphate <=> D-Erythrose 4-phosphate + D-Fructose 6-phosphate | cytosol | 2.2.1.2 | 573236.5.peg.848 | -
Transketolase | D-Erythrose 4-phosphate + D-xylulose 5-phosphate(2-) <=> D-Fructose 6-phosphate + Glyceraldehyde 3-phosphate | cytosol | 2.2.1.1 | 573236.5.peg.847 | -
phosphoketolase | hydrogenphosphate + D-xylulose 5-phosphate(2-) <=> Acetyl phosphate + Glyceraldehyde 3-phosphate + Water | cytosol | - | - | -
Transketolase | alpha-D-Ribose 5-phosphate + D-xylulose 5-phosphate(2-) <=> Glyceraldehyde 3-phosphate + Sedoheptulose 7-phosphate | cytosol | 2.2.1.1 | 573236.5.peg.847 | -
beta-D-Glucose-6-phosphateNADP+ 1-oxoreductase | beta-D-glucose 6-phosphate + Nicotinamide adenine dinucleotide phosphate <=> 6-phospho-D-glucono-1,5-lactone + proton + Nicotinamide adenine dinucleotide phosphate - reduced | cytosol | 1.1.1.363, 1.1.1.49 | 573236.5.peg.1049 | -
Glucose 6-Phosphate Dehydrogenase | D-Glucose 6-phosphate + Nicotinamide adenine dinucleotide phosphate <=> 6-phospho-D-glucono-1,5-lactone + proton + Nicotinamide adenine dinucleotide phosphate - reduced | cytosol | 1.1.1.363, 1.1.1.49 | 573236.5.peg.1049 | -
6-Phosphogluconolactonase | 6-phospho-D-glucono-1,5-lactone + Water => 6-Phospho-D-gluconate + proton | cytosol | 3.1.1.31 | 573236.5.peg.1051 | -
Phosphogluconate Dehydrogenase | 6-Phospho-D-gluconate + Nicotinamide adenine dinucleotide phosphate => carbon dioxide + Nicotinamide adenine dinucleotide phosphate - reduced + D-ribulose 5-phosphate(2-) | cytosol | 1.1.1.351, 1.1.1.44 | 573236.5.peg.1052 | -
D-ribulokinase (reversible) | ATP + D-ribulose <=> ADP + proton + D-ribulose 5-phosphate(2-) | cytosol | 2.7.1.16, 2.7.1.47 | 573236.5.peg.65 | -
Ribulose 5-Phosphate 3-Epimerase | D-ribulose 5-phosphate(2-) <=> D-xylulose 5-phosphate(2-) | cytosol | 5.1.3.1 | 573236.5.peg.803 | -
Ribose-5-Phosphate Isomerase | alpha-D-Ribose 5-phosphate <=> D-ribulose 5-phosphate(2-) | cytosol | 5.3.1.6 | 573236.5.peg.434 | -
Ribokinase | ATP + D-ribose => ADP + proton + alpha-D-Ribose 5-phosphate | cytosol | 2.7.1.15 | 573236.5.peg.1505 | -
Phosphoribosylpyrophosphate Synthetase | ATP + alpha-D-Ribose 5-phosphate <=> AMP + proton + 5-Phospho-alpha-D-ribose 1-diphosphate | cytosol | 2.7.6.1 | 573236.5.peg.759 or 573236.5.peg.1504 | -
L-ribulokinase (L-ribulose) | ATP + L-Ribulose => ADP + proton + L-Ribulose 5-phosphate | cytosol | 2.7.1.16 | 573236.5.peg.65 | -
Xylulokinase | ATP + D-xylulose => ADP + proton + D-xylulose 5-phosphate(2-) | cytosol | 2.7.1.17 | 573236.5.peg.533 | -